1305734.0 (lanl/friendlyNets): Benzoate degradation
Organism: Polaromonas sp. EUR3 1.2.1
7 reactions and 14 genes.
The model file names no subsystems; reactions are grouped by the subsystem or pathway that their identifiers have in BiGG, VMH, KEGG or MetaCyc, so a group may be only a fragment of its pathway.

- NADP + (S)-3-Hydroxybutyryl-CoA <=> NADPH + Acetoacetyl-CoA + H+ in the cytosol. (S)-3-Hydroxybutanoyl-CoA:NADP+ oxidoreductase (EC 1.1.1.157), encoded by MCZ8255825.1.
- O2 + 4-Hydroxybenzoate + NADPH + H+ => Protocatechuate + H2O + NADP in the cytosol. 4-hydroxybenzoate,NADPH:oxygen oxidoreductase (3-hydroxylating) (EC 1.14.13.2, 1.14.13.33), encoded by MCZ8257449.1.
- O2 + Protocatechuate => 3-Carboxy-cis,cis-muconate + 2 H+ in the cytosol. Protocatechuate:oxygen 3,4-oxidoreductase (decyclizing) (EC 1.13.11.3), encoded by MCZ8254640.1 or MCZ8254641.1 or MCZ8257439.1.
- 4-Carboxymuconolactone <=> H+ + 3-Carboxy-cis,cis-muconate in the cytosol. 2-Carboxy-2,5-dihydro-5-oxofuran-2-acetate lyase (decyclizing) (EC 5.5.1.2), encoded by MCZ8254343.1.
- 4-Carboxymuconolactone + H+ => 3-oxoadipate-enol-lactone + CO2 in the cytosol. 4-Carboxymuconolactone carboxy-lyase (EC 4.1.1.44), encoded by MCZ8254342.1 or MCZ8256453.1.
- H2O + 3-oxoadipate-enol-lactone => H+ + 3-Oxoadipate in the cytosol. 4-Carboxymethylbut-3-en-4-olide enol-lactonohydrolase (EC 3.1.1.24), encoded by MCZ8254341.1 or MCZ8256580.1.
- 3-Oxoadipate + 5 H+ + Succinyl-CoA <=> 3-Oxoadipyl-CoA + Succinate in the cytosol. Succinyl-CoA:3-oxoadipate CoA-transferase (EC 2.8.3.6), encoded by MCZ8257079.1 or MCZ8255713.1 or MCZ8254557.1 or MCZ8257074.1.

Genes: MCZ8255825.1, MCZ8257449.1, MCZ8257079.1, MCZ8255713.1, MCZ8254557.1, MCZ8257074.1, MCZ8254640.1, MCZ8254641.1, MCZ8257439.1, MCZ8254342.1, MCZ8256453.1, MCZ8254343.1, MCZ8254341.1, MCZ8256580.1